Amino Acid Metabolism in Pseudomonas putida KT2440
Subsystem of modelManoli (SBGlab/Plastic_degradation_FLYCOP_II), a genome-scale metabolic model of Pseudomonas putida KT2440. It holds 3 reactions and 3 genes.
The model file names no subsystems; reactions are grouped by the subsystem or pathway that their identifiers have in BiGG, VMH, KEGG or MetaCyc, so a group may be only a fragment of its pathway.

- H + Nicotinamide adenine dinucleotide phosphate reduced + Putrescine + L Aspartate 4 semialdehyde → H2O + Nicotinamide adenine dinucleotide phosphate + Carboxyspermidine in the cytosol. carboxyspermidine dehydrogenase (EC 1.5.1.43), encoded by PP_2928.
- H + Carboxyspermidine → CO2 + Spermidine in the cytosol. carboxynorspermidine decarboxylase (EC 4.1.1, 4.1.1.96), encoded by PP_2929.
- H2O + Nicotinamide adenine dinucleotide + L Glutamate 5 semialdehyde → 2 H + Nicotinamide adenine dinucleotide reduced + L_Glutamate in the cytosol. puta3 (EC 1.2.1.88, 1.5.1.12), encoded by PP_4947.

Genes: PP_2929, PP_2928, PP_4947